One subsystem of AGORA2 Escherichia coli DEC15B, a genome-scale metabolic model of Escherichia coli DEC15B, version 2.01: 10 reactions and 6 genes.

reaction | equation | compartment | EC | gene rule | PMID
N-Acetyl-D-galactosaminyl-(N-acetylneuraminyl)-D-galactosyl-D-glucosylceramide Hydrolase | N-Acetyl-D-galactosaminyl-1,4-beta-N-acetylneuraminyl-2,3-alpha-D- galactosyl-1,4-beta-D-glucosylceramide + H2O <-> N-acetylneuraminate + GA2 | cytosol | - | WP_000871517.1 | -
(N-Acetylneuraminyl)-D-galactosyl-D-glucosylceramide hydrolase | beta-D-Galactosyl-1,4-beta-D-glucosylceramide + N-acetylneuraminate <-> alpha-N-acetylneuraminosyl-(2->3)-beta-D-galactosyl-(1->4)-beta-D-glucosylceramide(1-) + H2O | cytosol | - | WP_000871517.1 | -
beta-D-Galactosyl-1,4-beta-D-glucosylceramide galactohydrolase | beta-D-Galactosyl-1,4-beta-D-glucosylceramide + H2O <-> D-Galactose + D-glucosyl-N-acylsphingosine | cytosol | - | BE29_RS22955 | -
beta-D-Galactosyl-1,4-beta-D-glucosylceramide galactohydrolase | beta-D-Galactosyl-1,4-beta-D-glucosylceramide + H2O <-> beta D-Galactose + D-glucosyl-N-acylsphingosine | cytosol | - | BE29_RS22955 | -
Sialidase, Cytosol (Neu2) | N-acetylneuraminosyl-D-galactosyl-N-acetyl-D-galactosaminyl-(N-acetylneuraminosyl)-D-galactosyl-D-glucosylceramide dianion + H2O -> N-acetylneuraminate + ganglioside GM1 | cytosol | - | WP_000871517.1 | -
Serine C-Palmitoyltransferase | H+ + Palmitoyl-CoA (n-C16:0CoA) + L-serine -> (2S)-1-hydroxy-3-oxooctadecan-2-aminium + CO2 + CoA | cytosol | 2.3.1.50 | WP_000184826.1 | -
S-Adenosyl-L-Methionine:Methylethanolamine Phosphate N-Methyltransferase | N-methylethanolaminium phosphate(1-) + S-Adenosyl-L-methionine <-> Phosphodimethylethanolamine + S-Adenosyl-L-homocysteine + 2 H+ | cytosol | 2.1.1.103 | WP_000139068.1 | -
S-Adenosyl-L-Methionine:Phosphodimethylethanolamine N-Methyltransferase | Phosphodimethylethanolamine + S-Adenosyl-L-methionine <-> S-Adenosyl-L-homocysteine + choline phosphate(1-) | cytosol | 2.1.1.103 | WP_000139068.1 | -
Sphingomyelin Phosphodiesterase | H2O + sphingomyelin betaine -> choline phosphate(1-) + N-acylsphingosine + H+ | cytosol | 3.1.4.12 | BE29_RS01750 | -
Sphingomyelin Synthase (Homo Sapiens) | N-acylsphingosine + Phosphatidylcholine -> diglyceride + sphingomyelin betaine | cytosol | - | WP_000461659.1 | -

Subsystem: Sphingolipid metabolism